One subsystem of 257309.4 (emmamglass/PATHGENN), a genome-scale metabolic model of Corynebacterium diphtheriae NCTC 13129: 8 reactions and 11 genes.
The model file names no subsystems; reactions are grouped by the subsystem or pathway that their identifiers have in BiGG, VMH, KEGG or MetaCyc, so a group may be only a fragment of its pathway.
The model names genes by KEGG entries, such as cdi:DIP2199. These are probably homologs, not this organism's own genes.

1. Undecaprenyl-diphosphate phosphohydrolase, EC 3.6.1.27
   Bactoprenyl diphosphate + H2O -> Undecaprenylphosphate + Phosphate + 2 H+  (cytosol)
   Genes: cdi:DIP2199 or cdv:CDVA01_1132 or tco:Theco_1007

2. Udpmurac(Oyl-L-Ala-D-Gamma-Glu-L-Lys-D-Ala-D-Ala):Undecaprenyl-Phosphate Phospho-N-Acetylmuramoyl-Pentapeptide-Transferase, EC 2.7.8.13
   UDPMurAc(oyl-L-Ala-D-gamma-Glu-L-Lys-D-Ala-D-Ala) + Undecaprenylphosphate <-> MurAc(oyl-L-Ala-D-gamma-Glu-L-Lys-D-Ala-D-Ala)-diphospho- undecaprenol + UMP  (cytosol)
   Genes: cdp:CD241_1537

3. Udp-N-Acetylmuramoyl-L-Alanyl-Gamma-D-Glutamyl-Meso-2,6-Diaminopimeloyl-D-Alanyl-D-Alanine:Undecaprenyl-Phosphate Phospho-N-Acetylmuramoyl-Pentapeptide-Transferase, EC 2.7.8.13
   Undecaprenylphosphate + UDP-N-acetylmuramoyl-L-alanyl-D-glutamyl-6-carboxy-L-lysyl-D-alanyl- D-alanine <-> UMP + Undecaprenyl-diphospho-N-acetylmuramoyl-L-alanyl-D-glutamyl-meso-2-6-diaminopimeloyl-D-alanyl-D-alanine  (cytosol)
   Genes: cdp:CD241_1537

4. Udp-N-Acetyl-D-Glucosamine:Undecaprenyl-Diphospho-N-Acetylmuramoyl-L-Alanyl-Gamma-D-Glutamyl-Meso-2,6-Diaminopimeloyl-D-Alanyl-D-Alanine 4-Beta-N-Acetylglucosaminlytransferase, EC 2.4.1.227
   Undecaprenyl-diphospho-N-acetylmuramoyl-L-alanyl-D-glutamyl-meso-2-6-diaminopimeloyl-D-alanyl-D-alanine + UDP-N-acetylglucosamine <-> Undecaprenyl-diphospho-N-acetylmuramoyl--N-acetylglucosamine-L-ala-D-glu-meso-2-6-diaminopimeloyl-D-ala-D-ala + UDP  (cytosol)
   Genes: cdi:DIP1598 or lxy:O159_16300

5. Udp-N-Acetyl-D-Glucosamine:N-Acetyl-Alpha-D-Muramyl(Oyl-L-Ala-Gamma-D-Glu-L-Lys-D-Ala-D-Ala)-Diphosphoundecaprenol 4-Beta-N-Acetylglucosaminlytransferase, EC 2.4.1.227
   MurAc(oyl-L-Ala-D-gamma-Glu-L-Lys-D-Ala-D-Ala)-diphospho- undecaprenol + UDP-N-acetylglucosamine <-> Undecaprenyl-diphospho-N-acetylmuramoyl-(N-acetylglucosamine)-L-alanyl-gamma-D-glutamyl-L-lysyl-D-alanyl-D-alanine + UDP  (cytosol)
   Genes: cdi:DIP1598 or lxy:O159_16300

6. Udp-N-Acetylmuramoyl-L-Alanyl-D-Glutamyl-L-Lysine:Alanyl-D-Alanine Ligase (Adp-Forming), EC 6.3.2.10
   UDP-N-acetylmuramoyl-L-alanyl-D-glutamyl-L-lysine + ATP + Ala-Ala <-> UDP-N-acetylmuramoyl-L-alanyl-D-glutamyl-L-lysyl-D-alanyl-D-alanine + ADP + Phosphate + H+  (cytosol)
   Genes: halk:CUU95_12670 or net:Neut_0907 or upv:EJN92_15375 or hmo:HM1_1592 or cdi:DIP1602

7. UDP-N-acetylmuramoyl-L-alanyl-D-glutamate:L-lysine ligase, EC 6.3.2.7
   ATP + L-Lysine + UDP-N-acetylmuramoyl-L-alanyl-D-glutamate -> UDP-N-acetylmuramoyl-L-alanyl-gamma-D-glutamyl-L-lysine + ADP + Phosphate + H+  (cytosol)

8. UDP-N-acetylmuramoyl-L-alanyl-D-glutamyl-L-lysine:alanyl-D-alanine, EC 6.3.2.10
   UDP-N-acetylmuramoyl-L-alanyl-gamma-D-glutamyl-L-lysine + ATP + Ala-Ala -> UDPMurAc(oyl-L-Ala-D-gamma-Glu-L-Lys-D-Ala-D-Ala) + ADP + Phosphate + H+  (cytosol)

Subsystem: Peptidoglycan biosynthesis